# Taurine and hypotaurine metabolism - Treponema pallidum subsp. pallidum Chicago
KEGG pathway tph00430
Organism: Treponema pallidum subsp. pallidum Chicago (Prokaryotes > Bacteria > Spirochaetota > Treponema)
The steps and any description are KEGG's general ones. This genome's genes are matched to them by orthology.
Class: Metabolism > Metabolism of other amino acids

[Phosphate acetyltransferase-acetate kinase pathway, acetyl-CoA => acetate (module M00579, complete in this genome)]
(1) Acetyl-CoA <=> Acetyl phosphate. Acetyl-CoA + Orthophosphate <=> CoA + Acetyl phosphate (R00230, EC 2.3.1.8). Catalysed by phosphate acetyltransferase: pta (TPChic_0094).
(2) Acetyl phosphate <=> Acetate. ATP + Acetate <=> ADP + Acetyl phosphate (R00315, EC 2.7.2.1). Catalysed by acetate kinase: ackA (TPChic_0476).

[Modules complete in this genome]
Phosphate acetyltransferase-acetate kinase pathway, acetyl-CoA => acetate (M00579)
